Anaerostipes caccae DSM 14662 (cgj-tang/MAMBO_MCMC_run): Alternate Carbon Metabolism
Organism: Anaerostipes caccae L1-92
54 reactions and 112 genes.
The model file names no subsystems; reactions are grouped by the subsystem or pathway that their identifiers have in BiGG, VMH, KEGG or MetaCyc, so a group may be only a fragment of its pathway.

reaction | equation | compartment | EC | gene rule | PMID
2INSD: 2-Inosose dehydratase | 2-Inosose -> D-2,3-Diketo 4-deoxy-epi-inositol + H2O | cytosol | 4.2.1.44 | 0000000.0.peg.2075 [g3] or 0000000.0.peg.535 [g4] | -
5DGLCNR: 5-dehydro-D-gluconate reductase | 5-Dehydro-D-gluconate + H+ + NADPH <-> D-gluconate + NADP+ | cytosol | 1.1.1.69 | 0000000.0.peg.2143 [g23] | -
AB6PGH: Arbutin 6-phosphate glucohydrolase | Arbutin 6-phosphate + H2O -> D-Glucose 6-phosphate + Hydroquinone | cytosol | 3.2.1.86 | 0000000.0.peg.1151 [g28] or 0000000.0.peg.2735 [g29] | -
PGMT: phosphoglucomutase | D-Glucose 1-phosphate <-> D-Glucose 6-phosphate | cytosol | 5.4.2.2 | - | -
ADNUC: adenosine hydrolase | Adenosine + H2O -> Adenine + D-ribose | cytosol | 3.2.2.8 | 0000000.0.peg.1616 [g89] and 0000000.0.peg.1620 [g90] | -
RBK: ribokinase | ATP + D-ribose -> ADP + H+ + alpha-D-Ribose 5-phosphate | cytosol | 2.7.1.15 | (0000000.0.peg.1071 [g296] and 0000000.0.peg.2047 [g297]) or 0000000.0.peg.1617 [g298] or 0000000.0.peg.2894 [g299] or 0000000.0.peg.587 [g300] | -
PPM: phosphopentomutase | alpha-D-Ribose 1-phosphate <-> alpha-D-Ribose 5-phosphate | cytosol | 5.4.2.7 | 0000000.0.peg.1674 [g739] | -
ALCD19: alcohol dehydrogenase (glycerol) | D-Glyceraldehyde + H+ + NADH <-> Glycerol + NAD+ | cytosol | 1.1.1.1 | (0000000.0.peg.1144 [g114] and 0000000.0.peg.1149 [g115]) or 0000000.0.peg.1372 [g116] or 0000000.0.peg.1587 [g117] or 0000000.0.peg.1830 [g41] or 0000000.0.peg.1910 [g118] or (0000000.0.peg.2182 [g119] and 0000000.0.peg.3146 [g120]) or 0000000.0.peg.2416 [g121] or 0000000.0.peg.262 [g122] or 0000000.0.peg.3173 [g123] or 0000000.0.peg.3491 [g124] | -
GLYCDx: Glycerol dehydrogenase | Glycerol + NAD+ -> glycerone + H+ + NADH | cytosol | 1.1.1.6 | 0000000.0.peg.2163 [g472] or 0000000.0.peg.2386 [g473] or 0000000.0.peg.3067 [g474] | -
DHAPT: Dihydroxyacetone phosphotransferase | glycerone + Phosphoenolpyruvate -> Dihydroxyacetone phosphate + pyruvate | cytosol | 2.7.1.121 | (0000000.0.peg.2107 [g264] and 0000000.0.peg.2108 [g265]) or (0000000.0.peg.438 [g266] and 0000000.0.peg.439 [g267]) | -
G3PD2: glycerol-3-phosphate dehydrogenase (NADP) | Glycerol 3-phosphate + NADP+ <-> Dihydroxyacetone phosphate + H+ + NADPH | cytosol | 1.1.1.94 | 0000000.0.peg.1885 [g384] or 0000000.0.peg.79 [g385] | -
TGBPA: Tagatose-bisphosphate aldolase | D-Tagatose 1,6-biphosphate <-> Dihydroxyacetone phosphate + Glyceraldehyde 3-phosphate | cytosol | 4.1.2.40 | 0000000.0.peg.1039 [g854] or 0000000.0.peg.1941 [g855] or 0000000.0.peg.3511 [g856] | -
GLYK: glycerol kinase | ATP + Glycerol -> ADP + Glycerol 3-phosphate + H+ | cytosol | 2.1.4.1 | 0000000.0.peg.1925 [g478] | -
ALCD4: alcohol dehydrogenase (butanol) | butanol + NAD+ <-> Butanal + H+ + NADH | cytosol | 1.1.1.- | 0000000.0.peg.1192 [g125] or 0000000.0.peg.1376 [g126] or 0000000.0.peg.1595 [g127] or 0000000.0.peg.1618 [g128] or 0000000.0.peg.1718 [g129] or (0000000.0.peg.2723 [g130] and 0000000.0.peg.3178 [g131]) or 0000000.0.peg.3229 [g132] | -
ALDD2x: aldehyde dehydrogenase (acetaldehyde, NAD) | acetaldehyde + H2O + NAD+ -> acetate + 2 H+ + NADH | cytosol | 1.2.1.3 | 0000000.0.peg.1506 [g30] | -
AMALT1: Amylomaltase (maltotriose) | Maltose + maltotriose -> D-glucose + Maltotetraose | cytosol | 2.4.1.25 | 0000000.0.peg.1992 [g133] | -
AMALT2: Amylomaltase (maltotetraose) | Maltose + Maltotetraose -> D-glucose + maltopentaose | cytosol | 2.4.1.25 | 0000000.0.peg.1992 [g133] | -
AMALT3: Amylomaltase (maltopentaose) | Maltose + maltopentaose -> D-glucose + Maltohexaose | cytosol | 2.4.1.25 | 0000000.0.peg.1992 [g133] | -
AMALT4: Amylomaltase (maltohexaose) | Maltose + Maltohexaose -> D-glucose + maltoheptaose | cytosol | 2.4.1.25 | 0000000.0.peg.1992 [g133] | -
AMANAPEr: N-acetylmannosamine 6-phosphate epimerase | N-acetyl-D-mannosamine 6-phosphate(2-) <-> N-acetyl-D-glucosamine 6-phosphate(2-) | cytosol | 5.1.3.9 | 0000000.0.peg.1603 [g134] | -
AGDC: N-acetylglucosamine-6-phosphate deacetylase | N-acetyl-D-glucosamine 6-phosphate(2-) + H2O -> acetate + D-Glucosamine 6-phosphate | cytosol | 3.5.1.25 | 0000000.0.peg.46 [g96] | -
G6PDA: glucosamine-6-phosphate deaminase | D-Glucosamine 6-phosphate + H2O -> D-Fructose 6-phosphate + Ammonium | cytosol | 3.5.99.6 | 0000000.0.peg.2358 [g387] or 0000000.0.peg.3068 [g388] or 0000000.0.peg.47 [g389] | -
M1PD: mannitol-1-phosphate 5-dehydrogenase | D-Mannitol 1-phosphate + NAD+ <-> D-Fructose 6-phosphate + H+ + NADH | cytosol | 1.1.1.17 | 0000000.0.peg.1598 [g561] or 0000000.0.peg.3142 [g562] or 0000000.0.peg.71 [g563] or (0000000.0.peg.899 [g564] and 0000000.0.peg.902 [g565]) or 0000000.0.peg.972 [g566] | -
MAN6PI: mannose-6-phosphate isomerase | D-Mannose 6-phosphate <-> D-Fructose 6-phosphate | cytosol | 5.3.1.8 | 0000000.0.peg.3325 [g568] | -
SBTPD: sorbitol-6-phosphate dehydrogenase | NAD+ + D-Sorbitol 6-phosphate <-> D-Fructose 6-phosphate + H+ + NADH | cytosol | 1.1.1.140 | 0000000.0.peg.2810 [g796] or 0000000.0.peg.2816 [g797] or 0000000.0.peg.3425 [g798] or 0000000.0.peg.359 [g799] | -
BGLA1: 6-phospho-beta-glucosidase | 6-Phospho-beta-D-glucosyl-(1,4)-D-glucose + H2O -> D-Glucose 6-phosphate + D-glucose | cytosol | 3.2.1.86 | 0000000.0.peg.1151 [g28] or 0000000.0.peg.2735 [g29] | -
D5KGK: 2-Deoxy-5-Keto-D-gluconate kinase | ATP + 2-deoxy-5-keto-D-gluconic acid -> ADP + 6-phosphonato-5-dehydro-2-deoxy-D-gluconate(3-) + H+ | cytosol | 2.7.1.92 | 0000000.0.peg.3194 [g239] and 0000000.0.peg.3196 [g22] | -
D5KGPA: 2-Deoxy-5-keto-D-gluconate 6-phosphate aldolase | 6-phosphonato-5-dehydro-2-deoxy-D-gluconate(3-) -> Dihydroxyacetone phosphate + 3-oxopropanoate | cytosol | 4.1.2.29 | 0000000.0.peg.540 [g240] | -
DDGLK: 2-dehydro-3-deoxygluconokinase | 2-Dehydro-3-deoxy-D-gluconate + ATP -> 2-Dehydro-3-deoxy-D-gluconate 6-phosphate + ADP + H+ | cytosol | 2.7.1.178, 2.7.1.45 | 0000000.0.peg.2140 [g250] | -
DRBK: Deoxyribokinase | ATP + 2-deoxy-D-ribose -> 2-deoxy-D-ribose 5-phosphate(2-) + ADP + H+ | cytosol | 2.7.1.15 | (0000000.0.peg.1071 [g296] and 0000000.0.peg.2047 [g297]) or 0000000.0.peg.1617 [g298] or 0000000.0.peg.2894 [g299] or 0000000.0.peg.587 [g300] | -
FFSD: beta-fructofuranosidase | H2O + Sucrose 6-phosphate -> D-Fructose + D-Glucose 6-phosphate | cytosol | 3.2.1.26 | 0000000.0.peg.568 [g353] | -
HEX7: hexokinase (D-fructose:ATP) | ATP + D-Fructose -> ADP + D-Fructose 6-phosphate + H+ | cytosol | 2.7.1.1 | 0000000.0.peg.1621 [g494] or 0000000.0.peg.567 [g495] | -
FRUK: fructose-1-phosphate kinase | ATP + D-Fructose 1-phosphate -> ADP + D-Fructose 1,6-bisphosphate + H+ | cytosol | 2.7.1.56 | 411490.6.peg.1040 [g358] or 411490.6.peg.2621 [g359] or 411490.6.peg.3509 [g360] | -
GALS3: a-galactosidase (melibiose) | H2O + Melibiose -> D-Galactose + D-glucose | cytosol | 3.2.1.22 | 0000000.0.peg.1879 [g393] | -
GLTPD: Galactitol-1-phosphate dehydrogenase | Galactitol 1-phosphate + NAD+ <-> H+ + NADH + D-Tagatose 6-phosphate | cytosol | 1.1.1.251 | (0000000.0.peg.1043 [g442] and 0000000.0.peg.1045 [g443]) or (0000000.0.peg.1946 [g444] and 0000000.0.peg.1950 [g445]) or 0000000.0.peg.2147 [g446] or 0000000.0.peg.3230 [g447] or 0000000.0.peg.3510 [g448] | -
PFK_2: Phosphofructokinase | ATP + D-Tagatose 6-phosphate -> ADP + H+ + D-Tagatose 1,6-biphosphate | cytosol | 2.7.1.11 | (0000000.0.peg.1040 [g690] and 0000000.0.peg.3318 [g691]) or 0000000.0.peg.1939 [g692] or 0000000.0.peg.2621 [g693] or 0000000.0.peg.3509 [g694] or 0000000.0.peg.652 [g695] | -
HADPCOADH3: 3-hydroxyadipyl-CoA dehydrogenase (NADH) | (3S)-3-Hydroxyadipyl-CoA + NAD+ -> H+ + NADH + 3-Oxoadipyl-CoA | cytosol | 1.1.1.35 | 0000000.0.peg.343 [g491] | -
HEX4: hexokinase (D-mannose:ATP) | ATP + D-Mannose -> ADP + H+ + D-Mannose 6-phosphate | cytosol | 2.7.1.7 | - | -
LACZ: b-galactosidase | H2O + Lactose -> D-Galactose + D-glucose | cytosol | 3.2.1.23 | 0000000.0.peg.436 [g551] | -
LCARS: lacaldehyde reductase (S-propane-1,2-diol forming) | H+ + (S)-lactaldehyde + NADH <-> (S)-propane-1,2-diol + NAD+ | cytosol | 1.1.1.77 | 0000000.0.peg.2388 [g552] | -
OBTFL: 2-Oxobutanoate formate lyase | 2-Oxobutanoate + CoA -> Formate + Propanoyl-CoA | cytosol | 2.3.1.54 | 0000000.0.peg.1612 [g663] or 0000000.0.peg.2875 [g664] or 0000000.0.peg.3137 [g665] or 0000000.0.peg.3421 [g666] or 0000000.0.peg.727 [g667] | -
PTA2: Phosphate acetyltransferase | phosphate + Propanoyl-CoA -> CoA + Propanoyl phosphate | cytosol | 2.3.1.8 | 0000000.0.peg.428 [g757] | -
PPAKr: Propionate kinase | ADP + Propanoyl phosphate <-> ATP + propionate | cytosol | 2.7.2.1 | 0000000.0.peg.427 [g61] | -
PGLYCP: Phosphoglycolate phosphatase | 2-phosphonatoglycolate(3-) + H2O -> glycolate + phosphate | cytosol | 3.1.3.18 | 0000000.0.peg.1619 [g713] or 0000000.0.peg.921 [g714] | -
GLYCTO2: Glycolate oxidase | glycolate + Ubiquinone-8 -> glyoxylate + Ubiquinol-8 | cytosol | 1.1.3.15 | 0000000.0.peg.1003 [g475] or 0000000.0.peg.1358 [g476] | -
GLYCTO3: Glycolate oxidase | glycolate + Menaquinone 8 -> glyoxylate + Menaquinol 8 | cytosol | 1.1.3.15 | 0000000.0.peg.1003 [g475] or 0000000.0.peg.1358 [g476] | -
GLYCTO4: Glycolate oxidase | 2-Demethylmenaquinone 8 + glycolate -> 2-Demethylmenaquinol 8 + glyoxylate | cytosol | 1.1.3.15 | 0000000.0.peg.1003 [g475] or 0000000.0.peg.1358 [g476] | -
RBP4E: L-ribulose-phosphate 4-epimerase | L-Ribulose 5-phosphate <-> D-xylulose 5-phosphate(2-) | cytosol | 5.1.3.4 | 0000000.0.peg.2109 [g774] and 0000000.0.peg.2627 [g775] | -
SUCR: sucrose hydrolyzing enzyme | H2O + Sucrose -> D-Fructose + D-glucose | cytosol | 3.2.1.26 | - | -
TARTD: L(+)-tartrate dehydratase | L-tartrate -> H2O + Oxaloacetate | cytosol | 4.2.1.32 | 0000000.0.peg.7 [g847] and 0000000.0.peg.8 [g848] | -
TRSARr: tartronate semialdehyde reductase | 2-Hydroxy-3-oxopropanoate + H+ + NADH <-> D-glycerate + NAD+ | cytosol | 1.1.1.60 | 0000000.0.peg.2168 [g889] | -
UDPG4E: UDPglucose 4-epimerase | UDPglucose <-> UDP-D-galactose(2-) | cytosol | 5.1.3.2 | 0000000.0.peg.1021 [g891] and 0000000.0.peg.1022 [g892] | -
UGLT: UDPglucose--hexose-1-phosphate uridylyltransferase | (2R,3R,4S,5R,6R)-3,4,5-trihydroxy-6-(hydroxymethyl)oxan-2-yl phosphate + UDPglucose <-> D-Glucose 1-phosphate + UDP-D-galactose(2-) | cytosol | 2.7.7.12 | - | -
XYLK: xylulokinase | ATP + D-xylulose -> ADP + H+ + D-xylulose 5-phosphate(2-) | cytosol | 2.7.1.17 | 0000000.0.peg.12 [g907] or 0000000.0.peg.3487 [g908] or 0000000.0.peg.740 [g909] | -